Nitrogen metabolism in an organism or community that the file does not name
Subsystem of E. coli iJR904 (bioasp/meneco-pp), a genome-scale metabolic model of an organism or community that the file does not name. It holds 8 reactions.
The model file names no subsystems; reactions are grouped by the subsystem or pathway that their identifiers have in BiGG, VMH, KEGG or MetaCyc, so a group may be only a fragment of its pathway.

reaction | equation | compartment | EC | gene rule | PMID
42A12BOOXpp: 4-(2-Aminoethyl)-1,2-benzenediol:oxygen oxidoreductase(deaminating)(flavin-containing) | Dopamine + H2O + O2 → Hydrogen peroxide + 3,4-Dihydroxyphenylacetaldehyde + Ammonium | periplasm | 1.4.3.21, 1.4.3.4, 1.4.9.2 | - | -
CBMKr: Carbamate kinase | ATP C10H12N5O13P3 + CO2 + Ammonium ⇌ ADP C10H12N5O10P2 + 2 H+ + Carbamoyl phosphate | cytosol | 2.7.2.2 | - | -
NO3R1bpp: Nitrate reductase (Ubiquinol-8) | Ubiquinol-8 [cytosol] + Nitrate [periplasm] → Nitrite [periplasm] + H2O [periplasm] + Ubiquinone-8 [cytosol] | several | - | - | -
NTRIR4pp: Nitrite Reductase (Menaquinole-8, periplasm) | 3 Menaquinol 8 [cytosol] + 2 H+ [periplasm] + Nitrite [periplasm] → 3 Menaquinone 8 [cytosol] + Ammonium [periplasm] + 2 H2O [periplasm] | several | - | - | -
NODOy: Nitric oxide dioxygenase | NADPH + 2 Nitric oxide + 2 O2 → NADP+ + H+ + 2 Nitrate | cytosol | 1.14.12.17 | - | -
OXAMTC: Oxamate transcarbamoylase | Oxalureate + Phosphate → Carbamoyl phosphate + Oxamate | cytosol | 2.1.3.5 | - | -
PEAMNOpp: Phenethylamine oxidase | H2O + O2 + Phenethylamine → Phenylacetaldehyde + Hydrogen peroxide + Ammonium | periplasm | 1.4.3.21, 1.4.3.22, 1.4.3.4 | - | -
TYROXDApp: Tyramine:oxygen oxidoreductase(deaminating)(flavin-containing) (periplasm) | H2O + O2 + Tyramine → 4-Hydroxyphenylacetaldehyde + Hydrogen peroxide + Ammonium | periplasm | 1.4.3.21, 1.4.3.22, 1.4.3.4 | - | -